manualGapfilling (sysbiolux/ISB705MetabolicNetworkModeling): Tryptophan metabolism
Organism: Arabidopsis thaliana
15 reactions and 35 genes.

- 2-Oxoadipate + CoA_c + NAD+ => CO2_c + Glutaryl-CoA + H+_c + NADH in the unknownCompartment3. 2-oxoglutarate dehydrogenase E1 component, putative / oxoglutarate decarboxylase, putative / alpha-ketoglutaric dehydrogenase, putative, encoded by mtLPD1 [AT1G48030] or LPD1 [AT3G16950] or mtLPD2 [AT3G17240] or AT4G16155 or AT4G26910 or AT5G55070. GENE_LIST: AT1G48030 AT3G16950 AT3G17240 AT4G16155 AT4G26910 AT5G55070
Gene Name:
Enzyme Name: 2-oxoglutarate dehydrogenase E1 component, putative / oxoglutarate decarboxylase, putative / alpha-ketoglutaric dehydrogenase, putative
EC: 1.8.1.4 2.3.1.61
- Acceptor + Glutaryl-CoA => CO2_c + Crotonoyl-CoA + Reduced acceptor in the unknownCompartment3. short-chain acyl-CoA oxidase, no gene assigned. GENE_LIST:
Gene Name:
Enzyme Name: short-chain acyl-CoA oxidase
EC: 1.3.99.7
- H2O_c + Oxygen_c + Tryptamine => H2O2 + Indole-3-acetaldehyde + NH3_c in the unknownCompartment3. copper amine oxidase, putative, no gene assigned. GENE_LIST:
Gene Name:
Enzyme Name: copper amine oxidase, putative
EC: 1.4.3.22 1.4.3.4
- H2O_c + Indole-3-acetaldehyde + NAD+ => H+_c + Indole-3-acetate + NADH in the unknownCompartment3. aldehyde dehydrogenase, mitochondrial (ALDH3), encoded by ALDH2B7 [AT1G23800] or ALDH7B4 [AT1G54100] or ALDH2B4 [AT3G48000] or ALDH3I1 [AT4G34240]. GENE_LIST: AT1G23800 AT1G54100 AT3G48000 AT4G34240
Gene Name:
Enzyme Name: aldehyde dehydrogenase, mitochondrial (ALDH3)
EC: 1.2.1.3
- 2 3-Hydroxyanthranilate + 2 Oxygen_c => Cinnavalininate + 2 H2O2 in the unknownCompartment3. catalase 3 (SEN2), encoded by CAT3 [AT1G20620] or CAT1 [AT1G20630] or CAT2 [AT4G35090]. GENE_LIST: AT1G20620 AT1G20630 AT4G35090
Gene Name:
Enzyme Name: catalase 3 (SEN2)
EC: 1.11.1.6
- 3-Hydroxyanthranilate + Activated methyl group => 3-Methoxyanthranilate in the unknownCompartment3. protein arginine N-methyltransferase family protein, encoded by AT1G50000 or PRMT1A [AT2G19670] or DIM1A [AT2G47420] or AT3G13180 or PRMT6 [AT3G20020] or AT3G27180 or PRMT7 [AT4G16570] or PRMT11 [AT4G29510] or AT5G57300 or DIM1B [AT5G66360]. GENE_LIST: AT1G50000 AT2G19670 AT2G47420 AT3G13180 AT3G20020 AT3G27180 AT4G16570 AT4G29510 AT5G57300 AT5G66360
Gene Name:
Enzyme Name: protein arginine N-methyltransferase family protein
EC: 2.1.1.-
- 3-(2-Aminoethyl)-1H-indol-5-ol + Activated methyl group => 5-Methoxytryptamine in the unknownCompartment3. protein arginine N-methyltransferase family protein, encoded by AT1G50000 or PRMT1A [AT2G19670] or DIM1A [AT2G47420] or AT3G13180 or PRMT6 [AT3G20020] or AT3G27180 or PRMT7 [AT4G16570] or PRMT11 [AT4G29510] or AT5G57300 or DIM1B [AT5G66360]. GENE_LIST: AT1G50000 AT2G19670 AT2G47420 AT3G13180 AT3G20020 AT3G27180 AT4G16570 AT4G29510 AT5G57300 AT5G66360
Gene Name:
Enzyme Name: protein arginine N-methyltransferase family protein
EC: 2.1.1.-
- ATP_c + L-Tryptophan + tRNA(Trp)_c => AMP_c + L-Tryptophanyl-tRNA(Trp)_c + Pyrophosphate_c in the unknownCompartment3. tRNA synthetase class I (W and Y) family protein, encoded by AT3G04600. GENE_LIST: AT3G04600
Gene Name:
Enzyme Name: tRNA synthetase class I (W and Y) family protein
EC: 6.1.1.2
- Xanthurenic acid => 8-Methoxykynurenate in the unknownCompartment3. protein arginine N-methyltransferase family protein, encoded by AT1G50000 or PRMT1A [AT2G19670] or DIM1A [AT2G47420] or AT3G13180 or PRMT6 [AT3G20020] or AT3G27180 or PRMT7 [AT4G16570] or PRMT11 [AT4G29510] or AT5G57300 or DIM1B [AT5G66360]. GENE_LIST: AT1G50000 AT2G19670 AT2G47420 AT3G13180 AT3G20020 AT3G27180 AT4G16570 AT4G29510 AT5G57300 AT5G66360
Gene Name:
Enzyme Name: protein arginine N-methyltransferase family protein
EC: 2.1.1.-
- Glucobrassicin + H2O_c => 3-Indoleacetonitrile + D-Glucose + Sulfate_c in the unknownCompartment3. glycosyl hydrolase family 1 protein, encoded by BGLU28 [AT2G44460] or BGLU29 [AT2G44470] or PEN2 [AT2G44490]. GENE_LIST: AT2G44460 AT2G44470 AT2G44490
Gene Name:
Enzyme Name: glycosyl hydrolase family 1 protein
EC: 3.2.1.147
- 3-Indoleacetonitrile + 2 H2O_c => Indole-3-acetate + NH3_c in the unknownCompartment3. nitrilase 2 (NIT2), encoded by NIT2 [AT3G44300] or NIT3 [AT3G44320] or NIT4 [AT5G22300]. GENE_LIST: AT3G44300 AT3G44320 AT5G22300
Gene Name:
Enzyme Name: nitrilase 2 (NIT2)
EC: 3.5.5.1
- 3-Hydroxy-L-kynurenine => 3-Hydroxykynurenamine + CO2_c in the unknownCompartment3. 2,3-biphosphoglycerate-independent phosphoglycerate mutase family protein / phosphoglyceromutase family protein, encoded by AT4G09520. GENE_LIST: AT4G09520
Gene Name:
Enzyme Name: 2,3-biphosphoglycerate-independent phosphoglycerate mutase family protein / phosphoglyceromutase family protein
EC: 4.1.1.-
- 5-Hydroxyindoleacetaldehyde + H2O_c + NAD+ => 5-Hydroxyindoleacetate + H+_c + NADH in the unknownCompartment3. aldehyde dehydrogenase, mitochondrial (ALDH3), encoded by ALDH2B7 [AT1G23800] or ALDH7B4 [AT1G54100] or ALDH2B4 [AT3G48000] or ALDH3I1 [AT4G34240]. GENE_LIST: AT1G23800 AT1G54100 AT3G48000 AT4G34240
Gene Name:
Enzyme Name: aldehyde dehydrogenase, mitochondrial (ALDH3)
EC: 1.2.1.3
- 5-Hydroxyindoleacetate => 5-Hydroxyindoleacetylglycine in the unknownCompartment3. RUB1-conjugating enzyme, putative, no gene assigned. GENE_LIST:
Gene Name:
Enzyme Name: RUB1-conjugating enzyme, putative
EC: 6.3.2.-
- 5-(3'-Carboxy-3'-oxopropenyl)-4,6-dihydroxypicolinate + NADPH => 5-(3'-Carboxy-3'-oxopropyl)-4,6-dihydroxypicolinate + NADP+ in the unknownCompartment3. isoflavone reductase, putative, encoded by AT1G74470 or AT1G75280 or CER10 [AT3G55360] or PRR2 [AT4G13660]. GENE_LIST: AT1G74470 AT1G75280 AT3G55360 AT4G13660
Gene Name:
Enzyme Name: isoflavone reductase, putative
EC: 1.3.1.-

Genes: mtLPD1, LPD1, mtLPD2, AT4G16155, AT4G26910, AT5G55070, CAT3, CAT1, CAT2, AT1G50000, PRMT1A, DIM1A, AT3G13180, PRMT6, AT3G27180, PRMT7, PRMT11, AT5G57300, DIM1B, ALDH2B7, ALDH7B4, ALDH2B4, ALDH3I1, NIT2, NIT3, NIT4, AT3G04600, BGLU28, BGLU29, PEN2, AT4G09520, AT1G74470, AT1G75280, CER10, PRR2